Carbohydrate Metabolism in an organism or community that the file does not name
Subsystem of SRR9275431.asm1 (Gibbons-Lab/2021_microbiome_course_data), a genome-scale metabolic model of an organism or community that the file does not name. It holds 8 reactions and 5 genes.
The model file names no subsystems; reactions are grouped by the subsystem or pathway that their identifiers have in BiGG, VMH, KEGG or MetaCyc, so a group may be only a fragment of its pathway.

1. Acetate CoA ligase AMP-forming (ACOAM)
   Acetate + ATP => Acetyl adenylate + Diphosphate  (cytosol)
   Genes: k141_70_42

2. Acetyl adenylate CoA ligase AMP-forming (AACLAM)
   Acetyl adenylate + Coenzyme A <=> Acetyl-CoA + AMP  (cytosol)
   Genes: k141_70_42

3. Alpha-D-Glucose 1-epimerase (GLCE)
   D-Glucose <=> Beta-D-Glucose  (cytosol)

4. ATP D-glucose 6-phosphotransferase (GLCBPP)
   ATP + Beta-D-Glucose => ADP + Beta D glucose 6 phosphate + H+  (cytosol)
   Genes: k141_71_56

5. Gluconokinase (GNK_1)
   ATP + D-Gluconate => 6-Phospho-D-gluconate + ADP + H+  (cytosol)
   Genes: k141_2_236

6. Aldose 1-epimerase (GalMr), EC 5.1.3.3
   Alpha D-glucose <=> D-Glucose  (cytosol)
   Genes: k141_17_97
   MetaNetX MNXR137960

7. Hexokinase (D-glucose:ATP) (HEX1_1)
   ATP + D-Glucose => ADP + D-Glucose 6-phosphate + H+  (cytosol)
   Genes: k141_71_56

8. Ribokinase reversible (RBK2)
   ATP + D-Ribose => ADP + Alpha-D-Ribose 5-phosphate + H+  (cytosol)
   Genes: k141_22_38

Genes: k141_70_42, k141_71_56, k141_2_236, k141_17_97, k141_22_38